Oxidative phosphorylation in Chlamydomonas reinhardtii
Subsystem of creinhardtii_no_underscores (svooss/iSO1949_N_oceanica-GEM), a genome-scale metabolic model of Chlamydomonas reinhardtii. It holds 12 reactions and 79 genes.

reaction | equation | compartment | EC | gene rule | PMID
ATPSm: F0F1-ATP synthase Complex V | ADP [mitochondria] + 3 H+ [inner Mitochondrial membrane space] + Phosphate [mitochondria] => ATP [mitochondria] + 2 H+ [mitochondria] + H2O [mitochondria] | several | - | Cre17.g698000.t1.2 and (Cre15.g635850.t1.2 or Cre15.g635850.t2.1) and Cre11.g467707.t1.1 and Cre16.g680000.t1.2 and Cre01.g018800.t1.2 and Cre17.g726250.t1.2 and Cre10.g420700.t1.2 and Cre01.g049600.t1.2 and (Cre02.g116750.t1.1 or Cre02.g116750.t2.1 or Cre10.g419050.t1.1 or Cre10.g419050.t2.1) and (Cre17.g731950.t1.2 or Cre17.g732000.t1.1) and Cre07.g340350.t1.1 and Cre07.g338050.t1.2 and Cre13.g581600.t1.2 and Cre17.g721300.t1.2 and Cre02.g079800.t1.2 and Cre09.g402300.t1.2 and Cre09.g415550.t1.2 and Cre09.g416150.t1.2 | -
IDPh: Inorganic diphosphatase | H2O + Diphosphate => 2 Phosphate | chloroplast | 3.6.1.1 | Cre10.g424100.t1.2 or Cre09.g387875.t1.1 or Cre09.g394436.t1.1 or Cre09.g390200.t1.1 | -
IDPm: inorganic pyrophosphatase | H2O + Diphosphate => 2 Phosphate | mitochondria | 3.6.1.1 | Cre10.g424100.t1.2 or Cre09.g387875.t1.1 or Cre09.g394436.t1.1 or Cre09.g390200.t1.1 | -
NADHor: NADH:ubiquinone oxidoreductase Complex I | 5 H+ [mitochondria] + Nicotinamide adenine dinucleotide - reduced [mitochondria] + Ubiquinone [mitochondria] => Nicotinamide adenine dinucleotide [mitochondria] + Ubiquinol [mitochondria] + 4 H+ [inner Mitochondrial membrane space] | several | - | Cre12.g492300.t1.2 and Cre09.g402552.t1.1 and Cre11.g467767.t1.1 and Cre06.g267200.t1.2 and Cre08.g378900.t1.2 and Cre10.g450400.t1.2 and Cre10.g422600.t1.1 and Cre12.g496750.t1.2 and Cre07.g327400.t1.1 and Cre07.g333900.t1.1 and Cre10.g434450.t1.2 and Cre13.g568800.t1.2 and Cre12.g555250.t1.2 and Cre16.g664600.t1.2 and Cre06.g278188.t1.1 and Cre12.g535950.t1.2 and Cre03.g146247.t1.1 and Cre12.g511200.t1.2 and (Cre06.g293850.t1.2 or Cre09.g415850.t1.2) and Cre16.g679500.t1.2 and Cre09.g405850.t1.1 and nad4 and nad5 and nad2 and nad6 and nad1 | -
NADHorsabine2m: NADH oxidoreductase, mitochondria | H+ + Nicotinamide adenine dinucleotide - reduced + Ubiquinone => Nicotinamide adenine dinucleotide + Ubiquinol | mitochondria | - | Cre16.g691552.t1.1 or Cre16.g671000.t1.2 | -
NADHorsabine2h: NADH oxidoreductase, chloroplast | H+ + Nicotinamide adenine dinucleotide - reduced + oxidized plastoquinone => Nicotinamide adenine dinucleotide + reduced plastoquinone | chloroplast | - | Cre19.g750547.t1.1 or Cre19.g750547.t2.1 or Cre19.g750547.t3.1 or Cre19.g750547.t4.1 or Cre05.g232200.t1.2 | -
IDP: Inorganic diphosphatase | H2O + Diphosphate => 2 Phosphate | cytosol | - | Cre09.g387875.t1.1 or Cre09.g394436.t1.1 | -
SUCDHsabineq8sabinem: succinate dehydrogenase (ubiquinone) | Succinate + Ubiquinone <=> Fumarate + Ubiquinol | mitochondria | - | Cre14.g619133.t1.1 and Cre06.g264200.t1.2 | -
SUCDHm: succinate dehydrogenase Complex II | Flavin adenine dinucleotide oxidized + Succinate => Flavin adenine dinucleotide reduced + Fumarate | mitochondria | - | Cre01.g020350.t1.2 | -
CCP2m: Cytochrome c peroxidase, mitochondrial | 2 Ferrocytochrome c + Hydrogen peroxide => 2 Ferricytochrome c + 2 H2O | mitochondria | - | Cre09.g401886.t1.1 and (Cre12.g522600.t1.2 or Cre15.g638500.t1.2) | -
CYorsabineq8sabinem: ubiquinol-cytochrome c oxidoreductase Complex III | 2 Ferricytochrome c [mitochondria] + 2 H+ [mitochondria] + Ubiquinol [mitochondria] => 2 Ferrocytochrome c [mitochondria] + 4 H+ [inner Mitochondrial membrane space] + Ubiquinone [mitochondria] | several | - | Cre01.g051900.t1.2 and Cre06.g262700.t1.1 and Cre11.g468950.t1.2 and cob and (Cre12.g522600.t1.2 or Cre15.g638500.t1.2) | -
CYOO6m: cytochrome c oxidase Complex IV | 4 Ferrocytochrome c [mitochondria] + 8 H+ [mitochondria] + O2 [mitochondria] => 4 Ferricytochrome c [mitochondria] + 4 H+ [inner Mitochondrial membrane space] + 2 H2O [mitochondria] | several | - | Cre03.g154350.t1.2 and Cre01.g049500.t1.2 and Cre04.g221700.t1.2 and Cre06.g304350.t1.2 and Cre16.g691850.t1.2 and Cre13.g567600.t1.2 and Cre03.g157700.t1.2 and cox1 and (Cre12.g522600.t1.2 or Cre15.g638500.t1.2) | -